# Teichoic acid biosynthesis - Brevundimonas sp. 'scallop'
KEGG pathway bres00552
Organism: Brevundimonas sp. 'scallop' (Prokaryotes > Bacteria > Alphaproteobacteria > Brevundimonas)
Derived from the reference map by orthology, which does not show that the pathway is active here.
Class: Metabolism > Glycan biosynthesis and metabolism

[Reactions]
* di-trans,poly-cis-Undecaprenyl diphosphate => di-trans,poly-cis-Undecaprenyl phosphate. di-trans,poly-cis-Undecaprenyl diphosphate + H2O <=> di-trans,poly-cis-Undecaprenyl phosphate + Orthophosphate (R05627, EC 3.6.1.27). Catalysed by undecaprenyl-diphosphatase: E4341_03675; undecaprenyl-diphosphatase: E4341_01135.
